Drug metabolism in Homo sapiens (part 3 of 4)
Subsystem of blankName (saracardoso/Metabolic_Models), a genome-scale metabolic model of Homo sapiens. It holds 572 reactions and 55 genes.

282. demthylation of 15-O-desmethyl tacrolimus to 13,15-O-didesmethyl tacrolimus in hepatocytes (MAR12321)
   H+ + SAH + 15-DMT or M-III, 15-O-desmethyl tacrolimus → SAM + 13,15-O-didesmethyl tacrolimus  (endoplasmic reticulum)
   Evidence: PMID 12190331, 7536652, 17965516 Closed in the default model.

283. demethylation of 15-O-desmethyl tacrolimus to 15, 31-O-Didesmethyl-tacrolimus in hepatocytes (MAR12325)
   H+ + SAH + 15-DMT or M-III, 15-O-desmethyl tacrolimus → SAM + 15,31-O-Didesmethyl-tacrolimus  (endoplasmic reticulum)
   Evidence: PMID 12190331, 7536652, 17965516 Closed in the default model.

284. 1531TACRitr (MAR12880)
   15,31-O-Didesmethyl-tacrolimus [endoplasmic reticulum] → 15,31-O-Didesmethyl-tacrolimus [cytosol] Closed in the default model.

285. efflux of 15, 31-O-Didesmethyl-tacrolimus into bile (MAR12326)
   ATP [cytosol] + H2O [cytosol] + 15,31-O-Didesmethyl-tacrolimus [cytosol] → ADP [cytosol] + H+ [cytosol] + Pi [cytosol] + 15,31-O-Didesmethyl-tacrolimus [extracellular]
   Evidence: PMID 10348790, 17965516, 12190331, 7534100 Closed in the default model.

286. exit of 15, 31-O-Didesmethyl-tacrolimus into hepatic vein (MAR12327)
   15,31-O-Didesmethyl-tacrolimus [cytosol] → 15,31-O-Didesmethyl-tacrolimus [extracellular]
   Evidence: PMID 10348790, 17965516, 12190331, 7534100 Closed in the default model.

287. demethylation of 31-O-desmethyl tacrolimus to 15, 31-O-Didesmethyl-tacrolimus in hepatocytes (MAR12328)
   H+ + SAH + 31-DMT or M-II, 31-O-desmethyl tacrolimus → SAM + 15,31-O-Didesmethyl-tacrolimus  (endoplasmic reticulum)
   Evidence: PMID 12190331, 7536652, 17965516 Closed in the default model.

288. demethylation of tacrolimus to 15-O-desmethyl tacrolimus in hepatocytes (MAR12329)
   H+ + SAH + Tacrolimus → SAM + 15-DMT or M-III, 15-O-desmethyl tacrolimus  (endoplasmic reticulum)
   Evidence: PMID 16501005, 12190331, 7536652, 1382896 Closed in the default model.

289. 15DMTitr (MAR13008)
   15-DMT or M-III, 15-O-desmethyl tacrolimus [endoplasmic reticulum] → 15-DMT or M-III, 15-O-desmethyl tacrolimus [cytosol] Closed in the default model.

290. efflux of 15-O-desmethyl tacrolimus into intestinal lumen by ABC transporter (MAR12330)
   ATP [cytosol] + H2O [cytosol] + 15-DMT or M-III, 15-O-desmethyl tacrolimus [cytosol] → ADP [cytosol] + H+ [cytosol] + Pi [cytosol] + 15-DMT or M-III, 15-O-desmethyl tacrolimus [extracellular]
   Evidence: PMID 12190331 Closed in the default model.

291. exit of 15-O-desmethyl tacrolimus into portal blood (MAR12331)
   15-DMT or M-III, 15-O-desmethyl tacrolimus [cytosol] → 15-DMT or M-III, 15-O-desmethyl tacrolimus [extracellular]
   Evidence: PMID 12676880, 8732283, 12676880 Closed in the default model.

292. glucuronidation of 1-OH-midazolam in enterocytes (MAR12335)
   UDP-glucuronate + 1'-OH-midazolam → H+ + UDP + 1'-OH-midazolam-glucuronide  (endoplasmic reticulum)
   Genes: UGT2B4 or UGT2B7 or UGT1A4
   Evidence: PMID 17998299 Closed in the default model.

293. 1HMDGLUCitr (MAR12883)
   1'-OH-midazolam-glucuronide [endoplasmic reticulum] → 1'-OH-midazolam-glucuronide [cytosol] Closed in the default model.

294. oxidation of midazolam to 1-OH-midazolam in hepatocytes (MAR12337), EC 1.14.13.-, 1.14.14.1
   H+ + NADPH + O2 + Midazolam → H2O + NADP+ + 1'-OH-midazolam  (endoplasmic reticulum)
   Genes: CYP3A5 or CYP3A4
   Evidence: PMID 8689807, 3196361, 8185679, 18256203, 17635335 Closed in the default model.

295. 1OHMDZitr (MAR12997)
   1'-OH-midazolam [endoplasmic reticulum] → 1'-OH-midazolam [cytosol] Closed in the default model.

296. efflux of 1-OH-midazolam into portal blood (MAR12338)
   1'-OH-midazolam [cytosol] → 1'-OH-midazolam [extracellular]
   Evidence: PMID 17498391 Closed in the default model.

297. demethylation of tacrolimus to 31-O-desmethyl tacrolimus in hepatocytes (MAR12357)
   H+ + SAH + Tacrolimus → SAM + 31-DMT or M-II, 31-O-desmethyl tacrolimus  (endoplasmic reticulum)
   Evidence: PMID 16501005, 12190331, 7536652, 1382896 Closed in the default model.

298. 31DMTitr (MAR13011)
   31-DMT or M-II, 31-O-desmethyl tacrolimus [endoplasmic reticulum] → 31-DMT or M-II, 31-O-desmethyl tacrolimus [cytosol] Closed in the default model.

299. efflux of 31-O-desmethyl tacrolimus into intestinal lumen by ABC transporter (MAR12358)
   ATP [cytosol] + H2O [cytosol] + 31-DMT or M-II, 31-O-desmethyl tacrolimus [cytosol] → ADP [cytosol] + H+ [cytosol] + Pi [cytosol] + 31-DMT or M-II, 31-O-desmethyl tacrolimus [extracellular]
   Evidence: PMID 12190331 Closed in the default model.

300. exit of 31-O-desmethyl tacrolimus into portal blood (MAR12359)
   31-DMT or M-II, 31-O-desmethyl tacrolimus [cytosol] → 31-DMT or M-II, 31-O-desmethyl tacrolimus [extracellular]
   Evidence: PMID 12676880, 8732283, 12676880 Closed in the default model.

301. conversion of pravastatin to 3-alpha-5-beta-dihydroxy pravastatin in entercoytes (MAR12360), EC 1.14.13.-
   H+ + 2 NADPH + 2 O2 + pravastatin → 2 H2O + 2 NADP+ + 3'-alpha,5'beta-dihydroxy-pravastatin / 3'-alpha5'beta6'beta-trihydroxy pravastatin  (endoplasmic reticulum)
   Genes: CYP3A4
   Evidence: PMID 9929499, 1680649, 9804052, 11192473 Closed in the default model.

302. 35DHPVSitr (MAR12889)
   3'-alpha,5'beta-dihydroxy-pravastatin / 3'-alpha5'beta6'beta-trihydroxy pravastatin [endoplasmic reticulum] → 3'-alpha,5'beta-dihydroxy-pravastatin / 3'-alpha5'beta6'beta-trihydroxy pravastatin [cytosol] Closed in the default model.

303. 3-alpha-5-beta-dihydroxy pravastatin exit into portal blood (MAR12361)
   3'-alpha,5'beta-dihydroxy-pravastatin / 3'-alpha5'beta6'beta-trihydroxy pravastatin [cytosol] → 3'-alpha,5'beta-dihydroxy-pravastatin / 3'-alpha5'beta6'beta-trihydroxy pravastatin [extracellular]
   Evidence: PMID 11192473 Closed in the default model.

304. uptake of 3-alpha-5-beta-dihydroxy pravastatin by hepatocytes (MAR12362)
   HCO3- [cytosol] + 3'-alpha,5'beta-dihydroxy-pravastatin / 3'-alpha5'beta6'beta-trihydroxy pravastatin [extracellular] → HCO3- [extracellular] + 3'-alpha,5'beta-dihydroxy-pravastatin / 3'-alpha5'beta6'beta-trihydroxy pravastatin [cytosol]
   Genes: SLCO1B1 or SLCO2B1
   Evidence: PMID 17177112 Closed in the default model.

305. conversion of 3-hydroxy-lovastatin lactone to acid form (MAR12369), EC 3.1.1.2
   H2O + 3''-hydroxy-lovastatin lactone form → H+ + 3''-hydroxy-lovastatin acid form  (cytosol)
   Genes: PON3
   Evidence: PMID 1929403 Closed in the default model.

306. release of 3-hydroxy-lovastatin acid form into bile (MAR12370)
   ATP [cytosol] + H2O [cytosol] + 3''-hydroxy-lovastatin acid form [cytosol] → ADP [cytosol] + H+ [cytosol] + Pi [cytosol] + 3''-hydroxy-lovastatin acid form [extracellular]
   Evidence: PMID 1929403 Closed in the default model.

307. oxidation of pravastatin to 3-hydroxy pravastatin in hepatocytes (MAR12375), EC 1.14.13.-, 1.14.13.30
   H+ + NADPH + O2 + pravastatin → H2O + NADP+ + 3'-S-hydroxy-pravastatin  (endoplasmic reticulum)
   Genes: CYP3A4 or CYP4F2 or CYP4F3
   Evidence: PMID 9929499, 1680649, 9804052, 11192473 Closed in the default model.

308. 3HPVSitr (MAR12894)
   3'-S-hydroxy-pravastatin [endoplasmic reticulum] → 3'-S-hydroxy-pravastatin [cytosol] Closed in the default model.

309. isomerization of pravastatin to 3-alpha-iso-pravastatin in hepatocytes (MAR12382)
   pravastatin → 3-alpha-iso-pravastatin  (cytosol)
   Evidence: PMID 9929499, 1680649, 11192473, 9804052 Closed in the default model.

310. oxidation of acetaminophen to 3-OH-acetaminophen in hepatocytes (MAR12387), EC 1.14.13.-
   H+ + NADPH + O2 + acetaminophen/paracetamol → H2O + NADP+ + 3-hydroxy-acetaminophen  (endoplasmic reticulum)
   Genes: CYP2E1 or CYP2A6
   Evidence: PMID 11095574

311. excretion of 4-beta-OH-gliclazide into bile (MAR12389)
   ATP [cytosol] + H2O [cytosol] + 4-beta-OH-gliclazide [cytosol] → ADP [cytosol] + H+ [cytosol] + Pi [cytosol] + 4-beta-OH-gliclazide [extracellular]
   Evidence: PMID 1794262 Closed in the default model.

312. oxidation of gliclazide to 4-beta-OH-gliclazide in hepatocytes (MAR12390)
   H+ + NADPH + O2 + Gliclazide → H2O + NADP+ + 4-beta-OH-gliclazide  (endoplasmic reticulum)
   Evidence: PMID 18204476, 1794262, 17517049, 8825191, 3984386 Closed in the default model.

313. 4BHGLZitr (MAR12903)
   4-beta-OH-gliclazide [endoplasmic reticulum] → 4-beta-OH-gliclazide [cytosol] Closed in the default model.

314. excretion of 4-beta-OH-gliclazide into hepatic vein (MAR12391)
   4-beta-OH-gliclazide [cytosol] → 4-beta-OH-gliclazide [extracellular]
   Evidence: PMID 8825191 Closed in the default model.

315. efflux of 4-OH-midazolam-glucuronide into hepatic vein (MAR12402)
   4-OH-midazolam-glucuronide [cytosol] → 4-OH-midazolam-glucuronide [extracellular]
   Evidence: PMID 18256203, 7199324 Closed in the default model.

316. glucuronidation of 4-OH-midazolam in enterocytes (MAR12403)
   UDP-glucuronate + 4-OH-midazolam → H+ + UDP + 4-OH-midazolam-glucuronide  (endoplasmic reticulum)
   Genes: UGT2B4 or UGT2B7 or UGT1A4
   Evidence: PMID 8689807, 3196361, 8185679, 18256203, 17998299 Closed in the default model.

317. 4HMDGLUCitr (MAR12906)
   4-OH-midazolam-glucuronide [endoplasmic reticulum] → 4-OH-midazolam-glucuronide [cytosol] Closed in the default model.

318. oxidation of midazolam to 4-OH-midazolam in hepatocytes (MAR12404), EC 1.14.13.-, 1.14.14.1
   H+ + NADPH + O2 + Midazolam → H2O + NADP+ + 4-OH-midazolam  (endoplasmic reticulum)
   Genes: CYP3A5 or CYP3A4
   Evidence: PMID 8689807, 3196361, 8185679, 18256203, 17635335 Closed in the default model.

319. 4OHMDZitr (MAR12907)
   4-OH-midazolam [endoplasmic reticulum] → 4-OH-midazolam [cytosol] Closed in the default model.

320. efflux of 4-OH-midazolam into hepatic vein (MAR12405)
   4-OH-midazolam [cytosol] → 4-OH-midazolam [extracellular]
   Evidence: PMID 18256203, 7199324 Closed in the default model.

321. oxidation of triol metabolite to 3-keto-5,6,-dihydroxy-pravastatin in hepatocytes (MAR12406), EC 1.14.13.-
   H+ + NADPH + O2 + triol metabolite of pravastatin → 2 H2O + NADP+ + 3-keto-5,6,-dihydroxy-pravastatin  (endoplasmic reticulum)
   Genes: CYP3A4
   Evidence: PMID 9929499, 1680649, 9804052, 11192474 Closed in the default model.

322. 56DHPVSitr (MAR12908)
   3-keto-5,6,-dihydroxy-pravastatin [endoplasmic reticulum] → 3-keto-5,6,-dihydroxy-pravastatin [cytosol] Closed in the default model.

323. efflux of 3-keto-5,6,-dihydroxy-pravastatin into bile (MAR12407)
   ATP [cytosol] + H2O [cytosol] + 3-keto-5,6,-dihydroxy-pravastatin [cytosol] → ADP [cytosol] + H+ [cytosol] + Pi [cytosol] + 3-keto-5,6,-dihydroxy-pravastatin [extracellular]
   Genes: ABCC2 or ABCB11 or ABCG2
   Evidence: PMID 16714062, 17177112 Closed in the default model.

324. exit of 3-keto-5,6,-dihydroxy-pravastatin into hepatic vein (MAR12408)
   3-keto-5,6,-dihydroxy-pravastatin [cytosol] → 3-keto-5,6,-dihydroxy-pravastatin [extracellular]
   Evidence: PMID 1680649, 11192473, 9804052, 16714062, 18563955 Closed in the default model.

325. glucuronidation of 5-hydroxy-fluvastatin (MAR12412)
   UDP-glucuronate + 5-hydroxy-fluvastatin → H+ + UDP + 5-hydroxy-fluvastatin-glucuronide  (endoplasmic reticulum)
   Evidence: PMID 8104114 Closed in the default model.

326. oxidation of fluvastatin to 5-hydroxy-fluvastatin in hepatocytes (MAR12414), EC 1.14.13.-, 1.14.14.1
   H+ + NADPH + O2 + fluvastatin → H2O + NADP+ + 5-hydroxy-fluvastatin  (endoplasmic reticulum)
   Genes: CYP2D6 or CYP2C9 or CYP2C8 or CYP3A4
   Evidence: PMID 10064574, 11368292, 8104114, 9804052 Closed in the default model.

327. glucuronidation of 6-hydroxy-fluvastatin (MAR12444)
   UDP-glucuronate + 5-hydroxy-fluvastatin → H+ + UDP + 6-hydroxy-fluvastatin-glucuronide  (endoplasmic reticulum)
   Evidence: PMID 8104114 Closed in the default model.

328. 5OHFVSitr (MAR12910)
   5-hydroxy-fluvastatin [endoplasmic reticulum] → 5-hydroxy-fluvastatin [cytosol] Closed in the default model.

329. efflux of 5-hydroxy-fluvastatin into bile for excretion into faeces (MAR12415)
   ATP [cytosol] + H2O [cytosol] + 5-hydroxy-fluvastatin [cytosol] → ADP [cytosol] + H+ [cytosol] + Pi [cytosol] + 5-hydroxy-fluvastatin [extracellular] Closed in the default model.

330. excretion of 6-alpha-OH-gliclazide into bile (MAR12416)
   ATP [cytosol] + H2O [cytosol] + 6-alpha-OH-gliclazide [cytosol] → ADP [cytosol] + H+ [cytosol] + Pi [cytosol] + 6-alpha-OH-gliclazide [extracellular]
   Evidence: PMID 1794262 Closed in the default model.

331. oxidation of gliclazide to 6-alpha-OH-gliclazide in hepatocytes (MAR12417)
   H+ + NADPH + O2 + Gliclazide → H2O + NADP+ + 6-alpha-OH-gliclazide  (endoplasmic reticulum)
   Evidence: PMID 18204476, 1794262, 17517049, 8825191, 3984386 Closed in the default model.

332. 6AHGLZitr (MAR12912)
   6-alpha-OH-gliclazide [endoplasmic reticulum] → 6-alpha-OH-gliclazide [cytosol] Closed in the default model.

333. excretion of 6-alpha-OH-gliclazide into hepatic vein (MAR12418)
   6-alpha-OH-gliclazide [cytosol] → 6-alpha-OH-gliclazide [extracellular]
   Evidence: PMID 8825191 Closed in the default model.

334. excretion of 6-beta-OH-gliclazide into bile (MAR12419)
   ATP [cytosol] + H2O [cytosol] + 6-beta-OH-gliclazide [cytosol] → ADP [cytosol] + H+ [cytosol] + Pi [cytosol] + 6-beta-OH-gliclazide [extracellular]
   Evidence: PMID 1794262 Closed in the default model.

335. excretion of 6-beta-OH-gliclazide-glucuronide into bile (MAR12420)
   ATP [cytosol] + H2O [cytosol] + 6-beta-OH-gliclazide-glucuronide [cytosol] → ADP [cytosol] + H+ [cytosol] + Pi [cytosol] + 6-beta-OH-gliclazide-glucuronide [extracellular]
   Evidence: PMID 1794262 Closed in the default model.

336. glucuronidation of 6-beta-OH-gliclazide-glucuronide in hepatocytes (MAR12421)
   UDP-glucuronate + 6-beta-OH-gliclazide → H+ + UDP + 6-beta-OH-gliclazide-glucuronide  (endoplasmic reticulum)
   Evidence: PMID 3984386 Closed in the default model.

337. 6BHGLZGLCitr (MAR12913)
   6-beta-OH-gliclazide-glucuronide [endoplasmic reticulum] → 6-beta-OH-gliclazide-glucuronide [cytosol] Closed in the default model.

338. excretion of 6-beta-OH-gliclazide-glucuronide into hepatic vein (MAR12422)
   6-beta-OH-gliclazide-glucuronide [cytosol] → 6-beta-OH-gliclazide-glucuronide [extracellular]
   Evidence: PMID 8825191 Closed in the default model.

339. oxidation of gliclazide to 6-beta-OH-gliclazide in hepatocytes (MAR12423), EC 1.14.13.-, 1.14.14.1
   H+ + NADPH + O2 + Gliclazide → H2O + NADP+ + 6-beta-OH-gliclazide  (endoplasmic reticulum)
   Genes: CYP2D6 or CYP2C9 or CYP2C8 or CYP2C19
   Evidence: PMID 18204476, 1794262, 17517049, 8825191, 3984386 Closed in the default model.

340. 6BHGLZitr (MAR13013)
   6-beta-OH-gliclazide [endoplasmic reticulum] → 6-beta-OH-gliclazide [cytosol] Closed in the default model.

341. excretion of 6-beta-OH-gliclazide into hepatic vein (MAR12424)
   6-beta-OH-gliclazide [cytosol] → 6-beta-OH-gliclazide [extracellular]
   Evidence: PMID 8825191 Closed in the default model.

342. efflux of 6-epipravastatin into bile (MAR12428)
   ATP [cytosol] + H2O [cytosol] + 6-epipravastatin [cytosol] → ADP [cytosol] + H+ [cytosol] + Pi [cytosol] + 6-epipravastatin [extracellular]
   Genes: ABCC2 or ABCB11 or ABCG2
   Evidence: PMID 16714062, 17177112 Closed in the default model.

343. uptake of 6-epi-pravastatin by hepatocytes (MAR12431)
   HCO3- [cytosol] + 6-epipravastatin [extracellular] → HCO3- [extracellular] + 6-epipravastatin [cytosol]
   Genes: SLCO1B1 or SLCO2B1
   Evidence: PMID 17177112 Closed in the default model.

344. 6-epi-pravastatin exit into portal blood (MAR12429)
   6-epipravastatin [cytosol] → 6-epipravastatin [extracellular]
   Evidence: PMID 11192473 Closed in the default model.

345. isomerization of pravastatin to 6-epi-pravastatin in hepatocytes (MAR12430)
   pravastatin → 6-epipravastatin  (cytosol)
   Evidence: PMID 9929499, 1680649, 11192473, 9804052 Closed in the default model.

346. oxidation of fluvastatin to 6-hydroxy-fluvastatin in hepatocytes (MAR12446), EC 1.14.13.-
   H+ + NADPH + O2 + fluvastatin → H2O + NADP+ + 6-hydroxy-fluvastatin  (endoplasmic reticulum)
   Genes: CYP2C9
   Evidence: PMID 10064574, 11368292, 8104114, 9804052 Closed in the default model.

347. excretion of 7-alpha-OH-gliclazide into bile (MAR12448)
   ATP [cytosol] + H2O [cytosol] + 7-alpha-OH-gliclazide [cytosol] → ADP [cytosol] + H+ [cytosol] + Pi [cytosol] + 7-alpha-OH-gliclazide [extracellular]
   Evidence: PMID 1794262 Closed in the default model.

348. oxidation of gliclazide to 7-alpha-OH-gliclazide in hepatocytes (MAR12449)
   H+ + NADPH + O2 + Gliclazide → H2O + NADP+ + 7-alpha-OH-gliclazide  (endoplasmic reticulum)
   Evidence: PMID 18204476, 1794262, 17517049, 8825191, 3984386 Closed in the default model.

349. 7AHGLZitr (MAR12923)
   7-alpha-OH-gliclazide [endoplasmic reticulum] → 7-alpha-OH-gliclazide [cytosol] Closed in the default model.

350. excretion of 7-alpha-OH-gliclazide into hepatic vein (MAR12450)
   7-alpha-OH-gliclazide [cytosol] → 7-alpha-OH-gliclazide [extracellular]
   Evidence: PMID 8825191 Closed in the default model.

351. excretion of 7-beta-OH-gliclazide into bile (MAR12451)
   ATP [cytosol] + H2O [cytosol] + 7-beta-OH-gliclazide [cytosol] → ADP [cytosol] + H+ [cytosol] + Pi [cytosol] + 7-beta-OH-gliclazide [extracellular]
   Evidence: PMID 1794262 Closed in the default model.

352. excretion of 7-beta-OH-gliclazide-glucuronide into bile (MAR12452)
   ATP [cytosol] + H2O [cytosol] + 7-beta-OH-gliclazide-glucuronide [cytosol] → ADP [cytosol] + H+ [cytosol] + Pi [cytosol] + 7-beta-OH-gliclazide-glucuronide [extracellular]
   Evidence: PMID 1794262 Closed in the default model.

353. glucuronidation of 7-beta-OH-gliclazide-glucuronide in hepatocytes (MAR12453)
   UDP-glucuronate + 7-beta-OH-gliclazide → H+ + UDP + 7-beta-OH-gliclazide-glucuronide  (endoplasmic reticulum)
   Evidence: PMID 3984386 Closed in the default model.

354. 7BHGLZGLCitr (MAR12924)
   7-beta-OH-gliclazide-glucuronide [endoplasmic reticulum] → 7-beta-OH-gliclazide-glucuronide [cytosol] Closed in the default model.

355. excretion of 7-beta-OH-gliclazide-glucuronide into hepatic vein (MAR12454)
   7-beta-OH-gliclazide-glucuronide [cytosol] → 7-beta-OH-gliclazide-glucuronide [extracellular]
   Evidence: PMID 8825191 Closed in the default model.

356. oxidation of gliclazide to 7-beta-OH-gliclazide in hepatocytes (MAR12455), EC 1.14.13.-, 1.14.14.1
   H+ + NADPH + O2 + Gliclazide → H2O + NADP+ + 7-beta-OH-gliclazide  (endoplasmic reticulum)
   Genes: CYP2C9 or CYP2C8 or CYP2C19
   Evidence: PMID 18204476, 1794262, 17517049, 8825191, 3984386 Closed in the default model.

357. 7BHGLZitr (MAR13014)
   7-beta-OH-gliclazide [endoplasmic reticulum] → 7-beta-OH-gliclazide [cytosol] Closed in the default model.

358. excretion of 7-beta-OH-gliclazide into hepatic vein (MAR12456)
   7-beta-OH-gliclazide [cytosol] → 7-beta-OH-gliclazide [extracellular]
   Evidence: PMID 8825191 Closed in the default model.

359. efflux of acetaminophen by P-gp from the enterocytes into lumen (MAR12461), EC 3.6.3.44
   ATP [cytosol] + H2O [cytosol] + acetaminophen/paracetamol [cytosol] → ADP [cytosol] + H+ [cytosol] + Pi [cytosol] + acetaminophen/paracetamol [extracellular]
   Genes: ABCB1
   Evidence: PMID 16930294, 20955690

360. uptake of acetaminophen by enterocytes (MAR12469)
   acetaminophen/paracetamol [extracellular] ⇌ acetaminophen/paracetamol [cytosol]
   Evidence: PMID 8165189, 34689

361. ACMPitr (MAR12926)
   acetaminophen/paracetamol [cytosol] ⇌ acetaminophen/paracetamol [endoplasmic reticulum]

362. glucuronidation of acetaminophen in hepatocytes (MAR12462), EC 2.4.1.17
   UDP-glucuronate + acetaminophen/paracetamol → H+ + UDP + Acetaminophen glucuronide  (endoplasmic reticulum)
   Genes: UGT1A6 or UGT1A9 or UGT1A1
   Evidence: PMID 11714888, 11215692 Closed in the default model.

363. ACMPGLUitr (MAR12927)
   Acetaminophen glucuronide [endoplasmic reticulum] → Acetaminophen glucuronide [cytosol] Closed in the default model.

364. efflux of acetaminophen-glucuronide-conjugate from enterocytes into portal blood (MAR12466)
   ATP [cytosol] + H2O [cytosol] + Acetaminophen glucuronide [cytosol] → ADP [cytosol] + H+ [cytosol] + Pi [cytosol] + Acetaminophen glucuronide [extracellular]
   Genes: ABCC3 Closed in the default model.

365. uptake of acetaminophen-glucuronide-conjugate by the hepatocytes (MAR12467)
   ATP [cytosol] + H2O [cytosol] + Acetaminophen glucuronide [extracellular] → ADP [cytosol] + H+ [cytosol] + Pi [cytosol] + Acetaminophen glucuronide [cytosol]
   Genes: ABCC3 Closed in the default model.

366. NAPQIhr (MAR13001)
   H+ + NADPH + O2 + acetaminophen/paracetamol → 2 H2O + NADP+ + NAPQI  (endoplasmic reticulum) Closed in the default model.

367. TMACMPhr (MAR12996)
   5 H+ + 6 NADPH + O2 + SAM + NAPQI + PAPS → 5 H2O + 6 NADP+ + SAH + thiomethyl-conjugate-acetaminophen + PAP  (endoplasmic reticulum) Closed in the default model.

368. PAPitr (MAR13006)
   PAP [endoplasmic reticulum] → PAP [cytosol] Closed in the default model.

369. glucuronidation of thiomethyl-acetaminophen conjugate in hepatocytes (MAR12732)
   UDP-glucuronate + thiomethyl-conjugate-acetaminophen → H+ + UDP + glucuronide-thiomethyl-acetaminophen conjugate  (endoplasmic reticulum)
   Evidence: PMID 1026559 Closed in the default model.

370. formation of thiomethyl-sulphoxide-conjugate of acetaminophen in hepatocytes (MAR12856)
   H+ + NADPH + O2 + thiomethyl-conjugate-acetaminophen → H2O + NADP+ + thiomethyl-sulphoxide-conjugate-acetaminophen  (endoplasmic reticulum)
   Evidence: PMID 11215692 Closed in the default model.

371. glucuronidation of thiomethyl-sulphoxide-conjugate of acetaminophen in hepatocytes (MAR12873)
   UDP-glucuronate + thiomethyl-sulphoxide-conjugate-acetaminophen → H+ + UDP + thiomethyl-sulphoxide-acetaminophen-glucuronide  (endoplasmic reticulum)
   Evidence: PMID 1026559 Closed in the default model.

372. THSACMPitr (MAR12983)
   thiomethyl-sulphoxide-conjugate-acetaminophen [endoplasmic reticulum] → thiomethyl-sulphoxide-conjugate-acetaminophen [cytosol] Closed in the default model.

373. TMACMPitr (MAR12985)
   thiomethyl-conjugate-acetaminophen [endoplasmic reticulum] → thiomethyl-conjugate-acetaminophen [cytosol] Closed in the default model.

374. uptake of acetaminophen by the hepatocytes (MAR12470)
   ATP [cytosol] + H2O [cytosol] + acetaminophen/paracetamol [extracellular] → ADP [cytosol] + H+ [cytosol] + Pi [cytosol] + acetaminophen/paracetamol [cytosol]
   Genes: ABCC3 Closed in the default model.

375. uptake of acetaminophen-glutathione-conjugate into the enterocytes (MAR12463)
   acetaminophen-glutathione-conjugate [extracellular] → acetaminophen-glutathione-conjugate [cytosol]
   Evidence: PMID 533560 Closed in the default model.

376. efflux of acetaminophen-glutathione-conjugate from enterocytes into portal blood (MAR12464)
   ATP [cytosol] + H2O [cytosol] + acetaminophen-glutathione-conjugate [cytosol] → ADP [cytosol] + H+ [cytosol] + Pi [cytosol] + acetaminophen-glutathione-conjugate [extracellular]
   Genes: ABCC3 Closed in the default model.

377. uptake of acetaminophen-glutathione-conjugate by the hepatocytes (MAR12465)
   ATP [cytosol] + H2O [cytosol] + acetaminophen-glutathione-conjugate [extracellular] → ADP [cytosol] + H+ [cytosol] + Pi [cytosol] + acetaminophen-glutathione-conjugate [cytosol]
   Genes: ABCC3 Closed in the default model.

378. ACMPGLUTitr (MAR13000)
   acetaminophen-glutathione-conjugate [cytosol] → acetaminophen-glutathione-conjugate [endoplasmic reticulum] Closed in the default model.

379. ACMPGLUTTRsc (MAR12993)
   acetaminophen-glutathione-conjugate → glutamate + cysteine-conjugate-acetaminophen + glycine  (endoplasmic reticulum) Closed in the default model.

380. GLYitr (MAR13004)
   glycine [endoplasmic reticulum] → glycine [cytosol] Closed in the default model.

381. CYSACMPitr (MAR12998)
   cysteine-conjugate-acetaminophen [endoplasmic reticulum] → cysteine-conjugate-acetaminophen [cytosol] Closed in the default model.

382. acetylation of cysteine-conjugate-acetaminophen in hepatocytes (MAR12559)
   acetyl-CoA + cysteine-conjugate-acetaminophen → CoA + H+ + acetaminophen-mercapturate-conjugate/N-acetyl-cysteine-acetaminophen  (cytosol)
   Evidence: PMID 11215692 Closed in the default model.

383. efflux of acetaminophen-mercapturate-conjugate from enterocytes into portal blood (MAR12787)
   ATP [cytosol] + H2O [cytosol] + acetaminophen-mercapturate-conjugate/N-acetyl-cysteine-acetaminophen [cytosol] → ADP [cytosol] + H+ [cytosol] + Pi [cytosol] + acetaminophen-mercapturate-conjugate/N-acetyl-cysteine-acetaminophen [extracellular]
   Genes: ABCC3 Closed in the default model.

384. uptake of acetaminophen-mercapturate-conjugate by the hepatocytes (MAR12788)
   ATP [cytosol] + H2O [cytosol] + acetaminophen-mercapturate-conjugate/N-acetyl-cysteine-acetaminophen [extracellular] → ADP [cytosol] + H+ [cytosol] + Pi [cytosol] + acetaminophen-mercapturate-conjugate/N-acetyl-cysteine-acetaminophen [cytosol]
   Genes: ABCC3 Closed in the default model.

385. efflux of cysteine-conjugate-acetaminophen into hepatic vein (MAR12560)
   ATP [cytosol] + H2O [cytosol] + cysteine-conjugate-acetaminophen [cytosol] → ADP [cytosol] + H+ [cytosol] + Pi [cytosol] + cysteine-conjugate-acetaminophen [extracellular]
   Evidence: PMID 1026559, 11215692 Closed in the default model.

386. alternative pathway for formation of AM19 from AM1 in hepatocytes (MAR12474), EC 1.14.13.-, 1.14.14.1
   H+ + NADPH + O2 + AM1 (cyclosporine) → H2O + NADP+ + AM19 (cyclosporine)  (endoplasmic reticulum)
   Genes: CYP3A5 or CYP3A4
   Evidence: PMID 8595701 Closed in the default model.

387. AM19CSitr (MAR12928)
   AM19 (cyclosporine) [endoplasmic reticulum] → AM19 (cyclosporine) [cytosol] Closed in the default model.

388. efflux of AM19-cyclosporine into bile (MAR12476)
   ATP [cytosol] + H2O [cytosol] + AM19 (cyclosporine) [cytosol] → ADP [cytosol] + H+ [cytosol] + Pi [cytosol] + AM19 (cyclosporine) [extracellular]
   Evidence: PMID 8361996, 8595701, 3276417, 1788988 Closed in the default model.

389. efflux of AM19-cyclosporine into hepatic vein (MAR12524)
   AM19 (cyclosporine) [cytosol] → AM19 (cyclosporine) [extracellular]
   Evidence: PMID 8361996, 8595701, 3276417, 1788988 Closed in the default model.

390. oxidation of AM9 to AM19 (cyclosporine) in hepatocytes (MAR12475)
   H+ + NADPH + O2 + AM9 (cyclosporine) → H2O + NADP+ + AM19 (cyclosporine)  (endoplasmic reticulum)
   Evidence: PMID 8361996, 2568911, 10503812 Closed in the default model.

391. demethylation of AM1A to AM1A4N in hepatocytes (MAR12477)
   H+ + SAH + AM1A (cyclosporine) → SAM + AM1A4N (cyclosporine)  (cytosol)
   Evidence: PMID 8361996, 2568911, 10503812 Closed in the default model.

392. efflux of AM1A4N-cyclosporine into bile (MAR12478)
   ATP [cytosol] + H2O [cytosol] + AM1A4N (cyclosporine) [cytosol] → ADP [cytosol] + H+ [cytosol] + Pi [cytosol] + AM1A4N (cyclosporine) [extracellular]
   Evidence: PMID 1788988, 8361996, 8595701, 3276417 Closed in the default model.

393. oxidation of AM1c to AM1Ac in hepatocytes (alternative mechanism) (MAR12479)
   O2 + AM1c (cyclosporine) → H+ + H2O + AM1Ac (cyclosporine)  (endoplasmic reticulum)
   Evidence: PMID 8595701, 8361996 Closed in the default model.

394. formation of AM1A-cyclosporine in hepatocytes (MAR12481)
   NADPH + O2 + AM1AL (cyclosporine) → H2O + NADP+ + AM1A (cyclosporine)  (endoplasmic reticulum)
   Evidence: PMID 8361996, 2568911, 10503812 Closed in the default model.

395. AM1ACSitr (MAR12930)
   AM1A (cyclosporine) [endoplasmic reticulum] → AM1A (cyclosporine) [cytosol] Closed in the default model.

396. efflux of AM1A-cyclosporine into bile (MAR12482)
   ATP [cytosol] + H2O [cytosol] + AM1A (cyclosporine) [cytosol] → ADP [cytosol] + H+ [cytosol] + Pi [cytosol] + AM1A (cyclosporine) [extracellular]
   Evidence: PMID 8361996, 8595701, 3276417, 1788988 Closed in the default model.

397. efflux of AM1A (cyclosporine) into portal blood (MAR12483)
   AM1A (cyclosporine) [cytosol] → AM1A (cyclosporine) [extracellular]
   Evidence: PMID 8849485, 1389941, 8361996, 8595701 Closed in the default model.

398. formation of AM1AL-cyclosporine in hepatocytes (MAR12484)
   NADP+ + AM1 (cyclosporine) → H+ + NADPH + AM1AL (cyclosporine)  (cytosol)
   Evidence: PMID 8361996, 2568911, 10503812 Closed in the default model.

399. efflux of AM1AL-cyclosporine into bile (MAR12485)
   ATP [cytosol] + H2O [cytosol] + AM1AL (cyclosporine) [cytosol] → ADP [cytosol] + H+ [cytosol] + Pi [cytosol] + AM1AL (cyclosporine) [extracellular]
   Evidence: PMID 1788988, 8361996, 8595701, 3276417 Closed in the default model.

400. efflux of AM1AL (cyclosporine) into portal blood (MAR12486)
   AM1AL (cyclosporine) [cytosol] → AM1AL (cyclosporine) [extracellular]
   Evidence: PMID 8849485, 1389941, 8361996, 8595701 Closed in the default model.

401. AM1ALCSitr (MAR12931)
   AM1AL (cyclosporine) [cytosol] → AM1AL (cyclosporine) [endoplasmic reticulum] Closed in the default model.

402. demethylation of AM1c9 to AM1c4N9 in hepatocytes (alternative mechanism) (MAR12487)
   H+ + SAH + AM1c9 (cyclosporine) → SAM + AM1c4N9 (cyclosporine)  (cytosol)
   Evidence: PMID 8595701, 8361996 Closed in the default model.

403. efflux of AM1c4N9-cyclosporine into bile (MAR12488)
   ATP [cytosol] + H2O [cytosol] + AM1c4N9 (cyclosporine) [cytosol] → ADP [cytosol] + H+ [cytosol] + Pi [cytosol] + AM1c4N9 (cyclosporine) [extracellular]
   Evidence: PMID 1788988, 8361996, 8595701, 3276417 Closed in the default model.

404. oxidation of AM1c to AM1c9 in hepatocytes (alternative mechanism) (MAR12489)
   H+ + NADPH + O2 + AM1c (cyclosporine) → H2O + NADP+ + AM1c9 (cyclosporine)  (endoplasmic reticulum)
   Evidence: PMID 8595701, 8361996 Closed in the default model.

405. AM1C9CSitr (MAR12932)
   AM1c9 (cyclosporine) [endoplasmic reticulum] → AM1c9 (cyclosporine) [cytosol] Closed in the default model.

406. efflux of AM1c9-cyclosporine into bile (MAR12490)
   ATP [cytosol] + H2O [cytosol] + AM1c9 (cyclosporine) [cytosol] → ADP [cytosol] + H+ [cytosol] + Pi [cytosol] + AM1c9 (cyclosporine) [extracellular]
   Evidence: PMID 8361996, 8595701, 3276417, 1788988 Closed in the default model.

407. efflux of AM1c9-cyclosporine into hepatic vein (MAR12491)
   AM1c9 (cyclosporine) [cytosol] → AM1c9 (cyclosporine) [extracellular]
   Evidence: PMID 8361996, 8595701, 3276417, 1788988 Closed in the default model.

408. oxidation of cyclosporine to AM1c in hepatocytes (MAR12492)
   H+ + NADPH + O2 + cyclosporine → H2O + NADP+ + AM1c (cyclosporine)  (endoplasmic reticulum)
   Evidence: PMID 8361996, 2568911, 10503812 Closed in the default model.

409. glucuronidation of AM1c in hepatocytes (MAR12495)
   UDP-glucuronate + AM1c (cyclosporine) → H+ + UDP + AM1c-glucuronide (cyclosporine)  (endoplasmic reticulum)
   Evidence: PMID 8361996 Closed in the default model.

410. AM1CCSitr (MAR13015)
   AM1c (cyclosporine) [endoplasmic reticulum] → AM1c (cyclosporine) [cytosol] Closed in the default model.

411. efflux of AM1c-cyclosporine into bile (MAR12493)
   ATP [cytosol] + H2O [cytosol] + AM1c (cyclosporine) [cytosol] → ADP [cytosol] + H+ [cytosol] + Pi [cytosol] + AM1c (cyclosporine) [extracellular]
   Evidence: PMID 8361996, 8595701, 3276417, 1788988 Closed in the default model.

412. efflux of AM1c-cyclosporine into hepatic vein (MAR12494)
   AM1c (cyclosporine) [cytosol] → AM1c (cyclosporine) [extracellular]
   Evidence: PMID 8361996, 8595701, 3276417, 1788988 Closed in the default model.

413. oxidation of cyclosporine to AM1 in hepatocytes (MAR12497), EC 1.14.13.-, 1.14.14.1
   H+ + NADPH + O2 + cyclosporine → H2O + NADP+ + AM1 (cyclosporine)  (endoplasmic reticulum)
   Genes: CYP3A5 or CYP3A4
   Evidence: PMID 8361996, 2568911, 10503812 Closed in the default model.

414. AM1CSAitr (MAR13024)
   AM1 (cyclosporine) [endoplasmic reticulum] → AM1 (cyclosporine) [cytosol] Closed in the default model.

415. efflux of AM1 (cyclosporine) into portal blood (MAR12498)
   AM1 (cyclosporine) [cytosol] → AM1 (cyclosporine) [extracellular]
   Evidence: PMID 8849485, 1389941, 8361996, 8595701 Closed in the default model.

416. efflux of AM1-cyclosporine into bile (MAR12525)
   ATP [cytosol] + H2O [cytosol] + AM1 (cyclosporine) [cytosol] → ADP [cytosol] + H+ [cytosol] + Pi [cytosol] + AM1 (cyclosporine) [extracellular]
   Evidence: PMID 8361996, 8595701, 3276417, 1788988 Closed in the default model.

417. demethylation of AM9 to AM4N9 in hepatocytes (MAR12499)
   H+ + SAH + AM9 (cyclosporine) → SAM + AM4N9 (cyclosporine)  (cytosol)
   Evidence: PMID 8361996, 2568911, 10503812 Closed in the default model.

418. efflux of AM4N9-cyclosporine into hepatic vein (MAR12501)
   AM4N9 (cyclosporine) [cytosol] → AM4N9 (cyclosporine) [extracellular]
   Evidence: PMID 8361996, 8595701, 3276417, 1788988 Closed in the default model.

419. efflux of AM4N9-cyclosporine into bile (MAR12502)
   ATP [cytosol] + H2O [cytosol] + AM4N9 (cyclosporine) [cytosol] → ADP [cytosol] + H+ [cytosol] + Pi [cytosol] + AM4N9 (cyclosporine) [extracellular]
   Evidence: PMID 8361996, 8595701, 3276417, 1788988 Closed in the default model.

420. oxidation of AM4N to AM4N9 in hepatocytes (MAR12500)
   H+ + NADPH + O2 + AM4N (cyclosporine) → H2O + NADP+ + AM4N9 (cyclosporine)  (endoplasmic reticulum)
   Evidence: PMID 8361996, 2568911, 10503812 Closed in the default model.

421. AM4N9CSitr (MAR12934)
   AM4N9 (cyclosporine) [endoplasmic reticulum] → AM4N9 (cyclosporine) [cytosol] Closed in the default model.

422. demethylation of cyclosporine to AM4N in hepatocytes (MAR12503)
   H+ + SAH + cyclosporine → SAM + AM4N (cyclosporine)  (cytosol)
   Evidence: PMID 8361996, 2568911, 10503812 Closed in the default model.

423. efflux of AM4N-cyclosporine into bile (MAR12504)
   ATP [cytosol] + H2O [cytosol] + AM4N (cyclosporine) [cytosol] → ADP [cytosol] + H+ [cytosol] + Pi [cytosol] + AM4N (cyclosporine) [extracellular]
   Evidence: PMID 8361996, 8595701, 3276417, 1788988 Closed in the default model.